Nucleotide sugar metabolism in Bacteroides uniformis CL03T00C23
Subsystem of AGORA2 Bacteroides uniformis CL03T00C23, a genome-scale metabolic model of Bacteroides uniformis CL03T00C23, version 2.01. It holds 8 reactions and 18 genes.

reaction | equation | compartment | EC | gene rule | PMID
GTP:alpha-D-glucose-1-phosphate guanylyltransferase | D-Glucose 1-phosphate + GTP + H+ -> GDP-glucose + Diphosphate | cytosol | - | kdsB [WP_005829071.1] or HMPREF1072_RS18290 | -
CDP-3,6-dideoxy-D-glucose 2-epimerase | CDP-3,6-dideoxy-D-glucose <-> CDP-3,6-dideoxy-D-mannose | cytosol | - | HMPREF1072_RS16170 or QWU49_RS12630 [WP_022401058.1] | -
ADP:glucose-1-phosphate adenylyltransferase | ADP + D-Glucose 1-phosphate + H+ <-> ADP alpha-D-glucoside(2-) + phosphate | cytosol | - | WP_005836054.1 | -
Glucose-1-Phosphate Thymidylyltransferase | dTTP + D-Glucose 1-phosphate + H+ -> dTDP-glucose(2-) + Diphosphate | cytosol | 2.7.7.24 | WP_005790079.1 or HMPREF1072_RS03230 or rfbA [WP_005827046.1] or HMPREF1072_RS12290 | -
DTDPglucose 4, 6-Dehydratase | dTDP-glucose(2-) -> dTDP-4-dehydro-6-deoxy-alpha-D-glucose(2-) + H2O | cytosol | 4.2.1.46 | HMPREF1072_RS03225 or HMPREF1072_RS16865 or HMPREF1072_RS12305 or rfbB [WP_005827045.1] or WP_005790070.1 | -
UDP-4-amino-4-deoxy-L-arabinose--oxoglutarate aminotransferase | L-glutamate + UDP-4-ketopentose <-> 2-Oxoglutarate + UDP-4-amino-4-deoxy-L-arabinose | cytosol | - | pseC [WP_005829502.1] | -
ADP:D-ribose-5-phosphate adenylyltransferase | ADP + H+ + alpha-D-Ribose 5-phosphate <-> ADPribose + phosphate | cytosol | - | HMPREF1072_RS16890 | -
ATP:D-ribose-5-phosphate 1-phosphotransferase | ATP + alpha-D-Ribose 5-phosphate <-> ADP + H+ + D-Ribose 1,5-bisphosphate | cytosol | - | WP_005835020.1 or HMPREF1072_RS10400 | -

Genes: kdsB, HMPREF1072_RS18290, HMPREF1072_RS16170, QWU49_RS12630, WP_005836054.1, WP_005790079.1, HMPREF1072_RS03230, rfbA, HMPREF1072_RS12290, pseC, HMPREF1072_RS16890, WP_005835020.1, HMPREF1072_RS10400, HMPREF1072_RS03225, HMPREF1072_RS16865, HMPREF1072_RS12305, rfbB, WP_005790070.1